Alternate Carbon and Nitrogen source, Amines and Polyamines Metabolism in an organism or community that the file does not name
Subsystem of SRR9219989.asm1 (Gibbons-Lab/2021_microbiome_course_data), a genome-scale metabolic model of an organism or community that the file does not name. It holds 20 reactions and 13 genes.
The model file names no subsystems; reactions are grouped by the subsystem or pathway that their identifiers have in BiGG, VMH, KEGG or MetaCyc, so a group may be only a fragment of its pathway.

1. Betaine-aldehyde dehydrogenase, EC 1.2.1.8
   Betaine aldehyde + H2O + NADP+ → Glycine betaine + 2 H+ + NADPH  (cytosol)
   Genes: k141_87_7
   Rhea 30067, 30068; KEGG R02566; MetaNetX MNXR96238

2. CHOLINE-SULFATASE-RXN, EC 3.1.6.6
   Choline sulfate + H2O → Choline + H+ + Sulfate  (cytosol)
   Genes: k141_4_122
   Rhea 20820, 20821; KEGG R01028; MetaNetX MNXR96704

3. Creatinase
   Creatine cytosol + H2O → Sarcosine + Urea  (cytosol)
   Genes: k141_78_48

4. Dimethylglycine dehydrogenase
   N,N-Dimethylglycine + H2O + NAD+ ⇌ Formaldehyde + H+ + NADH + Sarcosine  (cytosol)
   Genes: k141_192_186 and k141_98_51

5. Sarcosine oxidase  tetrahydrofolate dependent
   O2 + Sarcosine + 5,6,7,8-Tetrahydrofolate → Glycine + Hydrogen peroxide + 5,10-Methylenetetrahydrofolate  (cytosol)
   Genes: k141_84_152

6. Carnitine 3 dehydrogenase
   L-Carnitine + NAD+ → 3 dehydrocarnitine + H+ + NADH  (cytosol)

7. 3 oxoacid CoA transferase  Succinyl CoA dehydrocarnitine
   3 dehydrocarnitine + Succinyl-CoA → 3 dehydrocarnitine coenzyme A + Succinate  (cytosol)
   Genes: k141_270_33 and k141_270_34

8. Glycine betaine CoA C acetyltransferase
   CoA + 3 dehydrocarnitine coenzyme A ⇌ Acetyl-CoA + Glycine betaine coenzyme A  (cytosol)
   Genes: k141_189_23

9. Glycine betaine CoA thioesterase
   Glycine betaine coenzyme A + H2O → CoA + Glycine betaine + H+  (cytosol)

10. Gamma glutamyl delta amino valeric acid hydrolase
   Gamma glutamyl gamma delta Aminovalerate acid + H2O → 5-Aminopentanoate + L-Glutamate  (cytosol)
   Genes: k141_29_54

11. Gamma glutamyl cadaverine synthase
   1,5-Diaminopentane + ATP + L-Glutamate → ADP + Gamma glutamyl cadaverine synthase + H+ + Phosphate  (cytosol)
   Genes: k141_29_53

12. Gamma glutamyl cadaverine oxidase
   Gamma glutamyl cadaverine synthase + H2O + O2 → Gamma glutamyl delta Aminopentanal + Hydrogen peroxide + Ammonium  (cytosol)
   Genes: k141_29_57

13. Gamma glutamyl delta aminovalerate dehydrogenase
   Gamma glutamyl delta Aminopentanal + H2O + NAD+ ⇌ Gamma glutamyl gamma delta Aminovalerate acid + 2 H+ + NADH  (cytosol)
   Genes: k141_29_56

14. Gamma glutamyl diaminopropane synthase
   1 3 Diaminopropane + ATP + L-Glutamate → ADP + Gamma glutamyl diaminopropane + H+ + Phosphate  (cytosol)
   Genes: k141_29_53

15. Gamma glutamyl diaminopropane oxidase
   Gamma glutamyl diaminopropane + H2O + O2 → Gamma glutamyl beta Aminopropion aldehyde + Hydrogen peroxide + Ammonium  (cytosol)
   Genes: k141_29_57

16. Gamma glutamyl beta aminopropionate dehydrogenase
   Gamma glutamyl beta Aminopropion aldehyde + H2O + NAD+ ⇌ Gamma glutamyl gamma beta Aminopropionate + 2 H+ + NADH  (cytosol)
   Genes: k141_29_56

17. Gamma glutamyl beta aminopropionic acid hydrolase
   Gamma glutamyl gamma beta Aminopropionate + H2O → Beta-Alanine + L-Glutamate  (cytosol)
   Genes: k141_29_54

18. Gamma glutamyl spermidine synthase
   ATP + L-Glutamate + Spermidine → ADP + Gamma glutamyl spermidine + H+ + Phosphate  (cytosol)
   Genes: k141_29_53

19. Gamma glutamyl spermidine oxidase
   Gamma glutamyl spermidine + H2O + O2 → 1 3 Diaminopropane + Gamma-glutamyl-gamma-butyraldehyde + Hydrogen peroxide  (cytosol)
   Genes: k141_29_57

20. Gamma glutamyl gamma aminobutyric acid dehydrogenase
   Gamma-glutamyl-gamma-butyraldehyde + H2O + NAD+ ⇌ Gamma-glutamyl-gamma aminobutyric acid + 2 H+ + NADH  (cytosol)
   Genes: k141_29_56

Genes: k141_87_7, k141_4_122, k141_78_48, k141_192_186, k141_98_51, k141_29_54, k141_29_56, k141_29_57, k141_29_53, k141_189_23, k141_270_33, k141_270_34, k141_84_152